ecoli_k12_genome (kshitijtandon/fisabio-gapseq-workshop): THRBIOSYN-GS
Organism: an organism or community that the file does not name
7 reactions and 5 genes.

1. ATP:L-aspartate 4-phosphotransferase (rxn00337_c0), EC 2.7.2.4
   ATP + L-Aspartate ⇌ ADP + 4-Phospho-L-aspartate  (cytosol)
   Genes: NP_414543.1 or NP_418375.1

2. L-Aspartate-4-semialdehyde:NADP+ oxidoreductase (phosphorylating) (rxn01643_c0), EC 1.2.1.11
   Phosphate + NADP + L-Aspartate4-semialdehyde ⇌ H+ + NADPH + 4-Phospho-L-aspartate  (cytosol)
   Genes: NP_417891.1

3. L-Homoserine:NAD+ oxidoreductase (rxn01301_c0), EC 1.1.1.3
   H+ + NADH + L-Aspartate4-semialdehyde → NAD + L-Homoserine  (cytosol)
   Genes: NP_414543.1 or NP_418375.1

4. ATP:L-homoserine O-phosphotransferase (rxn01300_c0), EC 2.7.1.39
   ATP + L-Homoserine → H+ + ADP + O-Phospho-L-homoserine  (cytosol)
   Genes: NP_414544.1

5. O-phospho-L-homoserine phosphate-lyase (adding water;L-threonine-forming) (rxn01069_c0), EC 4.2.3.1
   H2O + O-Phospho-L-homoserine ⇌ Phosphate + L-Threonine  (cytosol)
   Genes: NP_414545.1

6. L-Homoserine:NADP+ oxidoreductase (rxn01302_c0), EC 1.1.1.3
   H+ + NADPH + L-Aspartate4-semialdehyde → NADP + L-Homoserine  (cytosol)
   Genes: NP_414543.1 or NP_418375.1

7. O-Phospho-4-hydroxy-L-threonine phospho-lyase (adding water) (rxn03446_c0), EC 4.2.3.1
   H2O + 4-(Phosphonooxy)-threonine ⇌ Phosphate + 4-Hydroxy-L-threonine  (cytosol)
   Genes: NP_414545.1

Genes: NP_414543.1, NP_418375.1, NP_414545.1, NP_414544.1, NP_417891.1